Pathway: Monobactam biosynthesis - Serratia sp. NGAS9
KEGG pathway sern00261
Organism: Serratia sp. NGAS9 (Prokaryotes > Bacteria > Enterobacteria > Serratia)
The steps and any description are KEGG's general ones. This genome's genes are matched to them by orthology.
Only part of this genome's gene assignments is listed here.
Class: Metabolism > Biosynthesis of other secondary metabolites

Monobactams are beta-lactam antibiotics containing a monocyclic beta-lactam nucleus, which is structurally different from penicillin and cephalosporin core structures with another fused ring. This diagram shows biosynthesis of nocardicin A, a naturally occurring monobactam, via the pentapeptide formed by condensation of L-4-hydroxyphenylglycine (L-pHPG), L-arginine and L-serine. Other naturally occurring monobactams are also shown but the biosynthetic pathway is not yet fully characterized. Sulfazecin and other 3-aminomonobactamic acid derivatives are derived from serine or threonine, and tabtoxinine-beta-lactam is a phytotoxin. Aztreonam, a synthetic monobactam originally isolated as SQ 26,180 from Chromobacterium violaceum, is the first clinically used monobactam.

Reactions:
L-Aspartate => 4-Phospho-L-aspartate. ATP + L-Aspartate <=> ADP + 4-Phospho-L-aspartate (R00480, EC 2.7.2.4). Catalysed by aspartate kinase: lysC (GUC32_22180); bifunctional aspartokinase / homoserine dehydrogenase 1: thrA (GUC32_03090).
Sulfate => Adenylyl sulfate. ATP + Sulfate <=> Diphosphate + Adenylyl sulfate (R00529, EC 2.7.7.4). Catalysed by sulfate adenylyltransferase subunit 1: cysN (GUC32_03725); sulfate adenylyltransferase subunit 2: cysD (GUC32_03720).
Pyruvate + L-Aspartate 4-semialdehyde => (2S,4S)-4-Hydroxy-2,3,4,5-tetrahydrodipicolinate. L-Aspartate 4-semialdehyde + Pyruvate <=> (2S,4S)-4-Hydroxy-2,3,4,5-tetrahydrodipicolinate + H2O (R10147, EC 4.3.3.7). Catalysed by 4-hydroxy-tetrahydrodipicolinate synthase: dapA (GUC32_10950), dapA (GUC32_18045).
(2S,4S)-4-Hydroxy-2,3,4,5-tetrahydrodipicolinate => 2,3,4,5-Tetrahydrodipicolinate. 2,3,4,5-Tetrahydrodipicolinate + NAD+ + H2O <=> (2S,4S)-4-Hydroxy-2,3,4,5-tetrahydrodipicolinate + NADH + H+ (R04198, EC 1.17.1.8). Catalysed by 4-hydroxy-tetrahydrodipicolinate reductase: dapB (GUC32_03210).
(2S,4S)-4-Hydroxy-2,3,4,5-tetrahydrodipicolinate => 2,3,4,5-Tetrahydrodipicolinate. 2,3,4,5-Tetrahydrodipicolinate + NADP+ + H2O <=> (2S,4S)-4-Hydroxy-2,3,4,5-tetrahydrodipicolinate + NADPH + H+ (R04199, EC 1.17.1.8). Catalysed by 4-hydroxy-tetrahydrodipicolinate reductase: dapB.

Other genes on the map:
asd (GUC32_22995): aspartate-semialdehyde dehydrogenase [K00133; EC 1.2.1.11]
